One subsystem of GCF_009874095.1 (pascalaldo/bigg_models_data), a genome-scale metabolic model of an organism or community that the file does not name: 6 reactions and 5 genes.
The model file names no subsystems; reactions are grouped by the subsystem or pathway that their identifiers have in BiGG, VMH, KEGG or MetaCyc, so a group may be only a fragment of its pathway.

1. Galactose-6-phosphate isomerase
   D-Galactose 6-phosphate <=> D-Tagatose 6-phosphate  (cytosol)
   Genes: CLOINNGCF_009874095_09965

2. CT6PT
   CTP + D-Tagatose 6-phosphate => CDP + H+ + D-Tagatose 1,6-biphosphate  (cytosol)
   Genes: CLOINNGCF_009874095_08910

3. IT6PT
   ITP + D-Tagatose 6-phosphate => H+ + IDP + D-Tagatose 1,6-biphosphate  (cytosol)
   Genes: CLOINNGCF_009874095_15540

4. UT6PT
   D-Tagatose 6-phosphate + UTP => H+ + D-Tagatose 1,6-biphosphate + UDP  (cytosol)
   Genes: CLOINNGCF_009874095_08910

5. Aldose 1-epimerase (galactose), EC 5.1.3.3
   Beta D-Galactose => D-Galactose  (cytosol)
   Genes: CLOINNGCF_009874095_03815 or CLOINNGCF_009874095_11875

6. Galactose 1 phosphate uridylyltransferase, EC 2.7.7.10, 2.7.7.64
   Alpha-D-Galactose 1-phosphate + H+ + UTP <=> Diphosphate + UDPgalactose  (cytosol)

Genes: CLOINNGCF_009874095_08910, CLOINNGCF_009874095_09965, CLOINNGCF_009874095_03815, CLOINNGCF_009874095_11875, CLOINNGCF_009874095_15540

Subsystem: Galactose metabolism